# Cardiolipin Biosynthesis CL(14:0/18:1(9Z)/14:0/18:0) (SMP0275262)

Organism: Mus musculus
Category: Metabolite Pathway / Metabolic

## Description
Cardiolipin (CL) is an important component of the inner mitochondrial membrane where it constitutes about 20% of the total lipid composition. It is essential for the optimal function of numerous enzymes that are involved in mitochondrial energy metabolism (Wikipedia). Cardiolipin biosynthesis occurs mainly in the mitochondria, but there also exists an alternative synthesis route for CDP-diacylglycerol that takes place in the endoplasmic reticulum. This second route may supplement this pathway. All membrane-localized enzymes are coloured dark green in the image. First, dihydroxyacetone phosphate (or glycerone phosphate) from glycolysis is used by the cytosolic enzyme glycerol-3-phosphate dehydrogenase [NAD(+)] to synthesize sn-glycerol 3-phosphate. Second, the mitochondrial outer membrane enzyme glycerol-3-phosphate acyltransferase esterifies an acyl-group to the sn-1 position of sn-glycerol 3-phosphate to form 1-acyl-sn-glycerol 3-phosphate (lysophosphatidic acid or LPA). Third, the enzyme 1-acyl-sn-glycerol-3-phosphate acyltransferase converts LPA into phosphatidic acid (PA or 1,2-diacyl-sn-glycerol 3-phosphate) by esterifying an acyl-group to the sn-2 position of the glycerol backbone. PA is then transferred to the inner mitochondrial membrane to continue cardiolipin synthesis. Fourth, magnesium-dependent phosphatidate cytidylyltransferase catalyzes the conversion of PA into CDP-diacylglycerol. Fifth, CDP-diacylglycerol--glycerol-3-phosphate 3-phosphatidyltransferase synthesizes phosphatidylglycerophosphate (PGP). Sixth, phosphatidylglycerophosphatase and protein-tyrosine phosphatase dephosphorylates PGP to form phosphatidylglycerol (PG). Last, cardiolipin synthase catalyzes the synthesis of cardiolipin by transferring a phosphatidyl group from a second CDP-diacylglycerol to PG. It requires a divalent metal cation cofactor.

## References
PMID 3027100, PMID 3755721, PMID 3015943, PMID 1721057, PMID 16682971, PMID 16141072